A KEGG organism pathway
Organism: Geospiza fortis (medium ground-finch) (Eukaryotes > Animals > Birds > Passeriformes)
The steps and any description are KEGG's general ones. This genome's genes are matched to them by orthology.

[Reaction sequence 1 (genes listed for only part of it)]
Step 1: UDP-N-acetyl-alpha-D-glucosamine => N-Acetyl-D-mannosamine. UDP-N-acetyl-alpha-D-glucosamine + H2O <=> N-Acetyl-D-mannosamine + UDP (R00414, EC 3.2.1.183). Catalysed by bifunctional UDP-N-acetylglucosamine 2-epimerase / N-acetylmannosamine kinase: GNE (102037239).
Step 2: N-Acetyl-D-mannosamine => N-Acetyl-D-mannosamine 6-phosphate. ATP + N-Acetyl-D-mannosamine <=> ADP + N-Acetyl-D-mannosamine 6-phosphate (R02705, EC 2.7.1.60). Catalysed by bifunctional UDP-N-acetylglucosamine 2-epimerase / N-acetylmannosamine kinase: GNE.
Step 3: N-Acetyl-D-mannosamine 6-phosphate => N-Acetylneuraminate 9-phosphate. N-Acetylneuraminate 9-phosphate + Orthophosphate <=> N-Acetyl-D-mannosamine 6-phosphate + Phosphoenolpyruvate + H2O (R04435, EC 2.5.1.56, 2.5.1.57). Catalysed by sialic acid synthase: NANS (102036907).
Step 4: N-Acetylneuraminate 9-phosphate => N-Acetylneuraminate. N-Acetylneuraminate 9-phosphate + H2O <=> N-Acetylneuraminate + Orthophosphate (R01805, EC 3.1.3.29). Catalysed by N-acylneuraminate-9-phosphatase: NANP (102041889).
Step 5: N-Acetylneuraminate <=> CMP-N-acetylneuraminate. CTP + N-Acetylneuraminate <=> Diphosphate + CMP-N-acetylneuraminate (R01117, EC 2.7.7.43). Catalysed by N-acylneuraminate/3-deoxy-D-glycero-D-galacto-nononate cytidylyltransferase: CMAS (102039209).
Step 6: CMP-N-acetylneuraminate <=> CMP-N-glycoloylneuraminate. Reaction R01115. No gene is listed for this step.

[Reaction sequence 2]
Step 1: D-Fructose 6-phosphate => D-Glucosamine 6-phosphate. L-Glutamine + D-Fructose 6-phosphate <=> L-Glutamate + D-Glucosamine 6-phosphate (R00768, EC 2.6.1.16). Catalysed by glutamine---fructose-6-phosphate transaminase (isomerizing): GFPT1 (102043508), GFPT2 (102043617).
Step 2: D-Glucosamine 6-phosphate => N-Acetyl-D-glucosamine 6-phosphate. Acetyl-CoA + D-Glucosamine 6-phosphate <=> CoA + N-Acetyl-D-glucosamine 6-phosphate (R02058, EC 2.3.1.4). Catalysed by glucosamine-phosphate N-acetyltransferase: GNPNAT1 (102045052).
Step 3: N-Acetyl-D-glucosamine 6-phosphate <=> N-Acetyl-alpha-D-glucosamine 1-phosphate (R08193, EC 5.4.2.3). Catalysed by phosphoacetylglucosamine mutase: PGM3 (102036470).
Step 4: N-Acetyl-alpha-D-glucosamine 1-phosphate => UDP-N-acetyl-alpha-D-glucosamine. UTP + N-Acetyl-alpha-D-glucosamine 1-phosphate <=> Diphosphate + UDP-N-acetyl-alpha-D-glucosamine (R00416, EC 2.7.7.23). Catalysed by UDP-N-acetylglucosamine/UDP-N-acetylgalactosamine diphosphorylase: UAP1L1 (102031724), UAP1 (102042748).

[Reaction sequence 3]
Step 1: alpha-D-Glucose => alpha-D-Glucose 6-phosphate. ATP + alpha-D-Glucose <=> ADP + alpha-D-Glucose 6-phosphate (R01786, EC 2.7.1.1, 2.7.1.2). Catalysed by hexokinase: HK1 (102031971), HKDC1 (102032137), HK2 (102042831), HK3 (102044178); glucokinase: GCK (102040748).
Step 2: alpha-D-Glucose 6-phosphate => D-Glucose 1-phosphate. D-Glucose 1-phosphate <=> alpha-D-Glucose 6-phosphate (R00959, EC 5.4.2.2). Catalysed by phosphoglucomutase: PGM1 (102041112); phosphoglucomutase / phosphopentomutase: PGM2 (102037639).
Step 3: D-Glucose 1-phosphate => UDP-glucose. UTP + D-Glucose 1-phosphate <=> Diphosphate + UDP-glucose (R00289, EC 2.7.7.9). Catalysed by UTP--glucose-1-phosphate uridylyltransferase: UGP2 (102043975).

[Reaction sequence 4]
Step 1: D-Mannose => D-Mannose 6-phosphate. ATP + D-Mannose <=> ADP + D-Mannose 6-phosphate (R01326, EC 2.7.1.1). Catalysed by hexokinase: HK1, HKDC1, HK2, HK3.
Step 2: D-Mannose 6-phosphate <=> D-Mannose 1-phosphate (R01818, EC 5.4.2.8). Catalysed by phosphomannomutase: PMM1 (102038665), PMM2 (102041558).
Step 3: D-Mannose 1-phosphate => GDP-mannose. GTP + D-Mannose 1-phosphate <=> Diphosphate + GDP-mannose (R00885, EC 2.7.7.13). Catalysed by mannose-1-phosphate guanylyltransferase: GMPPA (102038142), GMPPB (102041221).

[Reaction sequence 5]
Step 1: alpha-D-Galactose => alpha-D-Galactose 1-phosphate. ATP + alpha-D-Galactose <=> ADP + alpha-D-Galactose 1-phosphate (R01092, EC 2.7.1.6). Catalysed by galactokinase: GALK1 (102031505).
Step 2: alpha-D-Galactose 1-phosphate => UDP-alpha-D-galactose. UDP-glucose + alpha-D-Galactose 1-phosphate <=> D-Glucose 1-phosphate + UDP-alpha-D-galactose (R00955, EC 2.7.7.12). Catalysed by UDPglucose--hexose-1-phosphate uridylyltransferase: GALT (102036953).

[Reaction sequence 6]
Step 1: GDP-mannose => GDP-4-dehydro-6-deoxy-D-mannose. GDP-mannose <=> GDP-4-dehydro-6-deoxy-D-mannose + H2O (R00888, EC 4.2.1.47). Catalysed by GDPmannose 4,6-dehydratase: GMDS (102041472).
Step 2: GDP-4-dehydro-6-deoxy-D-mannose => GDP-L-fucose. GDP-L-fucose + NADP+ <=> GDP-4-dehydro-6-deoxy-D-mannose + NADPH + H+ (R05692, EC 1.1.1.271). Catalysed by GDP-L-fucose synthase: GFUS (102039676).

[Reaction sequence 7]
Step 1: L-Fucose => L-Fucose 1-phosphate. ATP + L-Fucose <=> ADP + L-Fucose 1-phosphate (R03161, EC 2.7.1.52). Catalysed by fucokinase: FCSK (102042406).
Step 2: L-Fucose 1-phosphate => GDP-L-fucose. GTP + L-Fucose 1-phosphate <=> Diphosphate + GDP-L-fucose (R01951, EC 2.7.7.30). Catalysed by fucose-1-phosphate guanylyltransferase: FPGT (102035647).

[Reaction sequence 8 (genes listed for only part of it)]
Step 1: UDP-glucose => UDP-glucuronate. UDP-glucose + H2O + 2 NAD+ <=> UDP-glucuronate + 2 NADH + 2 H+ (R00286, EC 1.1.1.22). Catalysed by UDPglucose 6-dehydrogenase: UGDH (102039049).
Step 2: UDP-glucuronate => UDP-D-xylose. UDP-glucuronate <=> UDP-D-xylose + CO2 (R01384, EC 4.1.1.35). Catalysed by UDP-glucuronate decarboxylase: UXS1 (102033372).
Step 3: UDP-D-xylose <=> UDP-L-arabinose. Reaction R01473. No gene is listed for this step.

[Further reactions]
dTDP-glucose => dTDP-4-oxo-6-deoxy-D-glucose. dTDP-glucose <=> dTDP-4-oxo-6-deoxy-D-glucose + H2O (R06513, EC 4.2.1.46). Catalysed by dTDP-glucose 4,6-dehydratase: TGDS (102034577).
D-Fructose 6-phosphate <=> D-Mannose 6-phosphate. D-Mannose 6-phosphate <=> D-Fructose 6-phosphate (R00772, EC 5.3.1.8). Catalysed by mannose-6-phosphate isomerase: MPI (102035049).
N-Acetyl-alpha-D-galactosamine 1-phosphate => UDP-N-acetyl-D-galactosamine. UTP + N-Acetyl-alpha-D-galactosamine 1-phosphate <=> Diphosphate + UDP-N-acetyl-D-galactosamine (R10183, EC 2.7.7.83). Catalysed by UDP-N-acetylglucosamine/UDP-N-acetylgalactosamine diphosphorylase: UAP1L1, UAP1.
D-Mannose 6-phosphate => 3-Deoxy-D-glycero-D-galacto-non-2-ulopyranosonate 9-phosphate. Phosphoenolpyruvate + D-Mannose 6-phosphate + H2O <=> 3-Deoxy-D-glycero-D-galacto-non-2-ulopyranosonate 9-phosphate + Orthophosphate (R11439, EC 2.5.1.132). Catalysed by sialic acid synthase: NANS.
3-Deoxy-D-glycero-D-galacto-non-2-ulopyranosonate => CMP-3-deoxy-D-glycero-D-galacto-non-2-ulopyranosonate. CTP + 3-Deoxy-D-glycero-D-galacto-non-2-ulopyranosonate <=> Diphosphate + CMP-3-deoxy-D-glycero-D-galacto-non-2-ulopyranosonate (R11441, EC 2.7.7.92). Catalysed by N-acylneuraminate/3-deoxy-D-glycero-D-galacto-nononate cytidylyltransferase: CMAS.
UDP-glucose <=> UDP-alpha-D-galactose (R00291, EC 5.1.3.2). Catalysed by UDP-glucose 4-epimerase: GALE (102037568).
alpha-D-Glucose 6-phosphate <=> D-Fructose 6-phosphate (R13199, EC 5.3.1.9). Catalysed by glucose-6-phosphate isomerase: GPI (102031804).
D-Fructose => D-Fructose 6-phosphate. ATP + D-Fructose <=> ADP + D-Fructose 6-phosphate (R00760, EC 2.7.1.1). Catalysed by hexokinase: HK1, HKDC1, HK2, HK3.
D-Glucosamine => D-Glucosamine 6-phosphate. ATP + D-Glucosamine <=> ADP + D-Glucosamine 6-phosphate (R01961, EC 2.7.1.1). Catalysed by hexokinase: HK1, HKDC1, HK2, HK3.
N-Acetyl-D-galactosamine => N-Acetyl-alpha-D-galactosamine 1-phosphate. N-Acetyl-D-galactosamine + ATP <=> N-Acetyl-alpha-D-galactosamine 1-phosphate + ADP (R08967, EC 2.7.1.157). Catalysed by N-acetylgalactosamine kinase: GALK2 (102040707).

Name of this pathway: Biosynthesis of nucleotide sugars - Geospiza fortis (medium ground-finch)
KEGG pathway gfr01250
Class: Pathway map

[Modules complete in this genome]
UDP-Glc biosynthesis, Glc => UDP-Glc (M00549)
UDP-Gal biosynthesis, Gal => UDP-Gal (M00554)
UDP-GlcNAc biosynthesis, eukaryotes, Fru-6P => UDP-GlcNAc (M00892)
CMP-Neu5Ac/Neu5Gc biosynthesis, animals, UDP-GlcNAc => CMP-Neu5Ac => CMP-Neu5Gc (M00955)
GDP-L-Fuc biosynthesis, GDP-Man => GDP-L-Fuc (M01016)
GDP-Man biosynthesis, Man => GDP-Man (M01015)
GDP-L-Fuc biosynthesis, L-Fuc => GDP-L-Fuc (M01001)
GDP-Man biosynthesis, Fru-6P => GDP-Man (M01000)
